# Lysine degradation - Bacillus subtilis subsp. subtilis AG1839
KEGG pathway bsut00310
Organism: Bacillus subtilis subsp. subtilis AG1839 (Prokaryotes > Bacteria > Bacilli > Bacillus)
Projected from a reference pathway through KEGG orthologs, so not all of it need apply to this organism.
Class: Metabolism > Amino acid metabolism

Reactions:
  5-Aminopentanoate <=> 5-Oxopentanoate. 5-Aminopentanoate + 2-Oxoglutarate <=> 5-Oxopentanoate + L-Glutamate (R02274, EC 2.6.1.48). Catalysed by 4-aminobutyrate aminotransferase / (S)-3-amino-2-methylpropionate transaminase / 5-aminovalerate transaminase: gabT (BSUB_00441).
  5-Oxopentanoate <=> Glutarate. 5-Oxopentanoate + NAD+ + H2O <=> Glutarate + NADH + H+ (R02401, EC 1.2.1.20). Catalysed by succinate-semialdehyde dehydrogenase / glutarate-semialdehyde dehydrogenase: gabD (BSUB_00442).
  Acetoacetyl-CoA => Acetyl-CoA. 2 Acetyl-CoA <=> CoA + Acetoacetyl-CoA (R00238, EC 2.3.1.9). Catalysed by acetyl-CoA C-acetyltransferase: yhfS (BSUB_01132), mmgA (BSUB_02591).
  L-Lysine <=> D-Lysine (R00460, EC 5.1.1.10). Catalysed by amino-acid racemase: racX (BSUB_03671).
  [Dihydrolipoyllysine-residue succinyltransferase] S-glutaryldihydrolipoyllysine => Glutaryl-CoA. Glutaryl-CoA + Enzyme N6-(dihydrolipoyl)lysine <=> CoA + [Dihydrolipoyllysine-residue succinyltransferase] S-glutaryldihydrolipoyllysine (R02571, EC 2.3.1.61). Catalysed by 2-oxoglutarate dehydrogenase E2 component (dihydrolipoamide succinyltransferase): odhB (BSUB_02083).
  Enzyme N6-(dihydrolipoyl)lysine => Enzyme N6-(lipoyl)lysine. Enzyme N6-(dihydrolipoyl)lysine + NAD+ <=> Enzyme N6-(lipoyl)lysine + NADH + H+ (R07618, EC 1.8.1.4). Catalysed by dihydrolipoyl dehydrogenase: acoL (BSUB_00884), pdhD (BSUB_01589), lpdV (BSUB_02580).
  L-Lysine <=> (3S)-3,6-Diaminohexanoate (R00461, EC 5.4.3.2). Catalysed by lysine 2,3-aminomutase: kamA (BSUB_02121).
  Acetoacetate + Butanoyl-CoA => Acetoacetyl-CoA. Butanoyl-CoA + Acetoacetate <=> Butanoic acid + Acetoacetyl-CoA (R01365, EC 2.8.3.9). Catalysed by acetate CoA/acetoacetate CoA-transferase alpha subunit: yodS (BSUB_02125); acetate CoA/acetoacetate CoA-transferase beta subunit: yodR (BSUB_02124).
  D-Lysine <=> 6-Amino-2-oxohexanoate. D-Lysine + 2-Oxo acid <=> 6-Amino-2-oxohexanoate + D-Amino acid (R02851, EC 2.6.1.21). Catalysed by D-alanine transaminase: dat (BSUB_01062).
  4-Trimethylammoniobutanal => 4-Trimethylammoniobutanoate. 4-Trimethylammoniobutanal + NAD+ + H2O <=> 4-Trimethylammoniobutanoate + NADH + H+ (R03283, EC 1.2.1.3). Catalysed by aldehyde dehydrogenase (NAD+): dhaS (BSUB_02078), ywdH (BSUB_04032), aldY (BSUB_04122), aldX (BSUB_04228).
